Methane metabolism in Coprobacillus sp. 8_1_38FAA
Subsystem of 450746.0 (lanl/friendlyNets), a genome-scale metabolic model of Coprobacillus sp. 8_1_38FAA. It holds 4 reactions and 6 genes.
The model file names no subsystems; reactions are grouped by the subsystem or pathway that their identifiers have in BiGG, VMH, KEGG or MetaCyc, so a group may be only a fragment of its pathway.

1. S-(hydroxymethyl)glutathione synthase (rxn04791_c0), EC 4.4.1.22
   Formaldehyde + GSH <=> S-(Hydroxymethyl)glutathione  (cytosol)

2. ATP:D-fructose-6-phosphate 1-phosphotransferase (rxn00545_c0), EC 2.7.1.11
   D-fructose-6-phosphate + ATP => D-fructose-1,6-bisphosphate + ADP + H+  (cytosol)
   Genes: WP_118434133.1 or WP_233541861.1 or WP_118432924.1 or WP_118431805.1

3. D-Fructose-1,6-bisphosphate 1-phosphohydrolase (rxn00549_c0), EC 3.1.3.11
   H2O + D-fructose-1,6-bisphosphate => Phosphate + D-fructose-6-phosphate  (cytosol)
   Genes: WP_158568183.1

4. D-fructose-1,6-bisphosphate D-glyceraldehyde-3-phosphate-lyase (glycerone-phosphate-forming) (rxn00786_c0), EC 4.1.2.13
   D-fructose-1,6-bisphosphate <=> Glycerone-phosphate + Glyceraldehyde3-phosphate  (cytosol)
   Genes: WP_118433371.1

Genes: WP_118434133.1, WP_233541861.1, WP_118432924.1, WP_118431805.1, WP_158568183.1, WP_118433371.1